One subsystem of Lactobacillus crispatus MV-1A-US (Tjmoutinho/Lactobacillus), a genome-scale metabolic model of Lactobacillus crispatus: 7 reactions and 1 gene.
The model file names no subsystems; reactions are grouped by the subsystem or pathway that their identifiers have in BiGG, VMH, KEGG or MetaCyc, so a group may be only a fragment of its pathway.

1. L-Tyrosine:2-oxoglutarate aminotransferase, EC 2.6.1.1, 2.6.1.5, 2.6.1.57
   2-Oxoglutarate + L-Tyrosine <=> L-Glutamate + p-hydroxyphenylpyruvate  (cytosol)
   Genes: 575596_._3_._peg_._43

2. all-trans-octaprenyl-diphosphate:4-hydroxybenzoate 3-octaprenyltransferase, EC 2.5.1.-, 2.5.1.39
   4-Hydroxybenzoate + Farnesylfarnesylgeraniol => PPi + H+ + 3-Octaprenyl-4-hydroxybenzoate  (cytosol)

3. 3-octaprenyl-4-hydroxybenzoate carboxy-lyase, EC 4.1.1.-
   H+ + 3-Octaprenyl-4-hydroxybenzoate => CO2 + 2-Octaprenylphenol  (cytosol)

4. rxn03397_c, EC 2.1.1.201
   S-Adenosyl-L-methionine + 2-Octaprenyl-6-methoxy-1,4-benzoquinone => S-Adenosyl-homocysteine + H+ + 2-Octaprenyl-3-methyl-6-methoxy-1,4-benzoquinone  (cytosol)

5. 2-Octaprenyl-3-methyl-6-methoxy-1,4-benzoquinone ,NADPH2:oxygen oxidoreductase, EC 1.14.13.-
   NADPH + O2 + H+ + 2-Octaprenyl-3-methyl-6-methoxy-1,4-benzoquinone => H2O + NADP + 2-Octaprenyl-3-methyl-5-hydroxy-6-methoxy-1,4-benzoquinone  (cytosol)

6. 3-demethylubiquinone-9 3-o-methyltransferase, EC 2.1.1.64
   S-Adenosyl-L-methionine + 2-Octaprenyl-3-methyl-5-hydroxy-6-methoxy-1,4-benzoquinone => S-Adenosyl-homocysteine + H+ + Ubiquinone-8  (cytosol)

7. S-adenosyl-L-methionine:3-(all-trans-octaprenyl)benzene-1,2-diol 2-O-methyltransferase, EC 2.1.1.222
   S-Adenosyl-L-methionine + 2-Octaprenyl-6-hydroxyphenol => S-Adenosyl-homocysteine + H+ + 2-Octaprenyl-6-methoxyphenol  (cytosol)

Subsystem: Ubiquinone and other terpenoid-quinone biosynthesis